Organism: Homo sapiens
Category: Metabolite Pathway / Metabolic

Description:
A triglyceride (TG, triacylglycerol, TAG, or triacylglyceride) is an ester derived from glycerol and three fatty acids. Triglycerides are the main constituents of body fat in humans and other animals, as well as vegetable fat. They are also present in the blood to enable the bidirectional transference of adipose fat and blood glucose from the liver, and are a major component of human skin oils. (Wikipedia) De novo biosynthesis of triglycerides is also known as the phosphatidic acid pathway, and it is mainly associated with the liver and adipose tissue. All membrane-localized enzymes are coloured dark green in the image. First, dihydroxyacetone phosphate (or glycerone phosphate) from glycolysis is used by the cytosolic enzyme glycerol-3-phosphate dehydrogenase [NAD(+)] to synthesize sn-glycerol 3-phosphate. Second, the mitochondrial outer membrane enzyme glycerol-3-phosphate acyltransferase esterifies an acyl-group to the sn-1 position of sn-glycerol 3-phosphate to form 1-acyl-sn-glycerol 3-phosphate (lysophosphatidic acid or LPA). The next three steps are localized to the endoplasmic reticulum membrane. The enzyme 1-acyl-sn-glycerol-3-phosphate acyltransferase converts LPA into phosphatidic acid (1,2-diacyl-sn-glycerol 3-phosphate) by esterifying an acyl-group to the sn-2 position of the glycerol backbone. Next, magnesium-dependent phosphatidate phosphatase catalyzes the conversion of phosphatidic acid into diacylglycerol. Last, the enzyme diacylglycerol O-acyltransferase synthesizes triacylglycerol from diacylglycerol and a fatty acyl-CoA.

Proteins:
Glycerol-3-phosphate acyltransferase 1, mitochondrial (GPAM, Q9HCL2); Glycerol-3-phosphate dehydrogenase [NAD(+)], cytoplasmic (GPD1, P21695); 1-acyl-sn-glycerol-3-phosphate acyltransferase alpha (AGPAT1, Q99943); Diacylglycerol O-acyltransferase 1 (DGAT1, O75907); Phosphatidate phosphatase LPIN1 (LPIN1, Q14693)

Metabolites:
Anteisopentadecanoyl-CoA; Coenzyme A; DG(i-20:0/20:0/0:0); Dihydroxyacetone phosphate; Eicosanoyl-CoA; Glycerol 3-phosphate; Hydrogen Ion; Isoeicosanoyl-CoA; LPA(i-20:0/0:0); NAD; NADH; PA(i-20:0/20:0); Phosphate; TG(i-20:0/20:0/a-15:0); Water

Reactions and transport:
1. NADH + Dihydroxyacetone phosphate + Hydrogen Ion => NAD + Glycerol 3-phosphate; enzyme: Glycerol-3-phosphate dehydrogenase [NAD(+)], cytoplasmic (GPD1)
2. Isoeicosanoyl-CoA + Glycerol 3-phosphate => Coenzyme A + LPA(i-20:0/0:0); enzyme: Glycerol-3-phosphate acyltransferase 1, mitochondrial (GPAM)
3. Eicosanoyl-CoA + LPA(i-20:0/0:0) => Coenzyme A + PA(i-20:0/20:0); enzyme: 1-acyl-sn-glycerol-3-phosphate acyltransferase alpha (AGPAT1)
4. Water + PA(i-20:0/20:0) => Phosphate + DG(i-20:0/20:0/0:0); enzyme: Phosphatidate phosphatase LPIN1 (LPIN1)
5. Anteisopentadecanoyl-CoA + DG(i-20:0/20:0/0:0) => Coenzyme A + TG(i-20:0/20:0/a-15:0); enzyme: Diacylglycerol O-acyltransferase 1 (DGAT1)

Linked pathways:
Glycolysis via Dihydroxyacetone phosphate

References:
PMID 18238778, PMID 21873652, PMID 16214399, PMID 8944226, PMID 24549054, PMID 7772607, PMID 14702039, PMID 17974005

Pathway: De Novo Triacylglycerol Biosynthesis TG(i-20:0/20:0/a-15:0) (SMP0040112, PW041016)